Adenosylcobalamin Salvage from Cobinamide (SMP0452289)

Organism: Haemophilus parainfluenzae T3T1
Category: Metabolite Pathway / Metabolic
Propagated by homology from SMP0001898

Description:
Cobinamide is incorporated from the extracellular space through a transport system into the cytosol. Once inside the cytosol, cobinamide interacts with ATP through a cobinamide adenosyl transferase resulting in the release of a triphosphate and an adenosylcobinamide. The latter compound is then phosphorylated through an ATP-dependent cobinamide kinase resulting in the release of ADP, a hydrogen ion and adenosyl-cobinamide phosphate. This last compound then interacts with GTP and a hydrogen ion through a cobinamide-P guanylyltransferase resulting in the release of a pyrophosphate and an adenosylcobinamide-GDP. A dimethylbenzimidazole interacts with a nicotinate D-ribonucleotide through a nicotinate-nucleotide dimethylbenzumidazole phosphoribosyltransferase resulting in the release of a nicotinate, a hydrogen ion and an alpha-ribazole 5' phosphate. The adenosylcobinamide-GDP and the alpha-ribazole 5' phosphate interact together through a cobalamin 5' phosphate synthase resulting in the release of a hydrogen ion, a GMP and Adenosylcobalamin 5'-phosphate. The latter compound then interacts with a water molecule through an adenosylcbalamin 5' phosphate phosphatase resulting in the release of a phosphate and a coenzyme B12. Likewise a cobalamin molecule can interact with ATP through a cobalamin adenosyltransferase resulting in the release of a triphosphate and a coenzyme B12